Biosynthesis of secondary metabolites - Gemmatirosa kalamazoonensis (part 1 of 3)
KEGG pathway gba01110
Organism: Gemmatirosa kalamazoonensis (Prokaryotes > Bacteria > Gemmatimonadota > Gemmatirosa)
Genes are placed on KEGG's reference pathway by orthology. The organism may not use every step.
Class: Pathway map

Valine/isoleucine biosynthesis, pyruvate => valine / 2-oxobutanoate => isoleucine (module M00019, complete in this genome)
Step 1: Pyruvate <=> (S)-2-Acetolactate. (S)-2-Acetolactate + CO2 <=> 2 Pyruvate (R00226, EC 2.2.1.6). Catalysed by acetolactate synthase I/II/III large subunit: J421_4799; acetolactate synthase I/III small subunit: J421_4800.
Step 2: (S)-2-Acetolactate <=> 3-Hydroxy-3-methyl-2-oxobutanoic acid (R05071, EC 1.1.1.86). Catalysed by ketol-acid reductoisomerase: J421_4801.
Step 3: 3-Hydroxy-3-methyl-2-oxobutanoic acid <=> (R)-2,3-Dihydroxy-3-methylbutanoate. (R)-2,3-Dihydroxy-3-methylbutanoate + NADP+ <=> 3-Hydroxy-3-methyl-2-oxobutanoic acid + NADPH + H+ (R04440, EC 1.1.1.86). Catalysed by ketol-acid reductoisomerase: J421_4801.
- Alternative to steps 2-3: (S)-2-Acetolactate => (R)-2,3-Dihydroxy-3-methylbutanoate. (R)-2,3-Dihydroxy-3-methylbutanoate + NADP+ <=> (S)-2-Acetolactate + NADPH + H+ (R04439, EC 1.1.1.86). Catalysed by ketol-acid reductoisomerase: J421_4801.
Step 4: (R)-2,3-Dihydroxy-3-methylbutanoate <=> 3-Methyl-2-oxobutanoic acid. (R)-2,3-Dihydroxy-3-methylbutanoate <=> 3-Methyl-2-oxobutanoic acid + H2O (R04441, EC 4.2.1.9). Catalysed by dihydroxy-acid dehydratase: J421_4798.
Step 5: 3-Methyl-2-oxobutanoic acid <=> L-Valine. L-Valine + 2-Oxoglutarate <=> 3-Methyl-2-oxobutanoic acid + L-Glutamate (R01214, EC 2.6.1.42). Catalysed by branched-chain amino acid aminotransferase: J421_1321, J421_4802.
Step 6: New starting compound: 2-Oxobutanoate <=> (S)-2-Aceto-2-hydroxybutanoate. Pyruvate + 2-Oxobutanoate <=> (S)-2-Aceto-2-hydroxybutanoate + CO2 (R08648, EC 2.2.1.6). Catalysed by acetolactate synthase I/II/III large subunit: J421_4799; acetolactate synthase I/III small subunit: J421_4800.
Step 7: (S)-2-Aceto-2-hydroxybutanoate <=> (R)-3-Hydroxy-3-methyl-2-oxopentanoate (R05069, EC 1.1.1.86). Catalysed by ketol-acid reductoisomerase: J421_4801.
Step 8: (R)-3-Hydroxy-3-methyl-2-oxopentanoate <=> (R)-2,3-Dihydroxy-3-methylpentanoate. (R)-2,3-Dihydroxy-3-methylpentanoate + NADP+ <=> (R)-3-Hydroxy-3-methyl-2-oxopentanoate + NADPH + H+ (R05068, EC 1.1.1.86). Catalysed by ketol-acid reductoisomerase: J421_4801.
Step 9: (R)-2,3-Dihydroxy-3-methylpentanoate <=> (S)-3-Methyl-2-oxopentanoic acid. (R)-2,3-Dihydroxy-3-methylpentanoate <=> (S)-3-Methyl-2-oxopentanoic acid + H2O (R05070, EC 4.2.1.9). Catalysed by dihydroxy-acid dehydratase: J421_4798.
Step 10: (S)-3-Methyl-2-oxopentanoic acid <=> L-Isoleucine. L-Isoleucine + 2-Oxoglutarate <=> (S)-3-Methyl-2-oxopentanoic acid + L-Glutamate (R02199, EC 2.6.1.42). Catalysed by branched-chain amino acid aminotransferase: J421_1321, J421_4802.

Lysine biosynthesis, DAP aminotransferase pathway, aspartate => lysine (module M00527, complete in this genome)
Step 1: L-Aspartate <=> 4-Phospho-L-aspartate. ATP + L-Aspartate <=> ADP + 4-Phospho-L-aspartate (R00480, EC 2.7.2.4). Catalysed by aspartate kinase: J421_3426; bifunctional aspartokinase / homoserine dehydrogenase 1: J421_1592, J421_4949.
Step 2: 4-Phospho-L-aspartate <=> L-Aspartate 4-semialdehyde. L-Aspartate 4-semialdehyde + Orthophosphate + NADP+ <=> 4-Phospho-L-aspartate + NADPH + H+ (R02291, EC 1.2.1.11). Catalysed by aspartate-semialdehyde dehydrogenase: J421_3427.
Step 3: L-Aspartate 4-semialdehyde <=> (2S,4S)-4-Hydroxy-2,3,4,5-tetrahydrodipicolinate. L-Aspartate 4-semialdehyde + Pyruvate <=> (2S,4S)-4-Hydroxy-2,3,4,5-tetrahydrodipicolinate + H2O (R10147, EC 4.3.3.7). Catalysed by 4-hydroxy-tetrahydrodipicolinate synthase: J421_3424.
Step 4: (2S,4S)-4-Hydroxy-2,3,4,5-tetrahydrodipicolinate <=> 2,3,4,5-Tetrahydrodipicolinate. 2,3,4,5-Tetrahydrodipicolinate + NAD+ + H2O <=> (2S,4S)-4-Hydroxy-2,3,4,5-tetrahydrodipicolinate + NADH + H+ (R04198, EC 1.17.1.8). Catalysed by 4-hydroxy-tetrahydrodipicolinate reductase: J421_3425. Alternatively: 2,3,4,5-Tetrahydrodipicolinate + NADP+ + H2O <=> (2S,4S)-4-Hydroxy-2,3,4,5-tetrahydrodipicolinate + NADPH + H+ (R04199, EC 1.17.1.8). Catalysed by 4-hydroxy-tetrahydrodipicolinate reductase: J421_3425.
Step 5: 2,3,4,5-Tetrahydrodipicolinate <=> LL-2,6-Diaminoheptanedioate. LL-2,6-Diaminoheptanedioate + 2-Oxoglutarate <=> 2,3,4,5-Tetrahydrodipicolinate + L-Glutamate + H2O (R07613, EC 2.6.1.83). Catalysed by LL-diaminopimelate aminotransferase: J421_2865, J421_3701.
Step 6: LL-2,6-Diaminoheptanedioate <=> meso-2,6-Diaminoheptanedioate (R02735, EC 5.1.1.7). Catalysed by diaminopimelate epimerase: J421_3244.
Step 7: meso-2,6-Diaminoheptanedioate <=> L-Lysine. meso-2,6-Diaminoheptanedioate <=> L-Lysine + CO2 (R00451, EC 4.1.1.20). Catalysed by diaminopimelate decarboxylase: J421_3389.

Siroheme biosynthesis, glutamyl-tRNA => siroheme (module M00846, complete in this genome)
Step 1: L-Glutamyl-tRNA(Glu) <=> (S)-4-Amino-5-oxopentanoate. L-Glutamyl-tRNA(Glu) + NADPH + H+ <=> (S)-4-Amino-5-oxopentanoate + tRNA(Glu) + NADP+ (R04109, EC 1.2.1.70). Catalysed by glutamyl-tRNA reductase: J421_4279.
Step 2: (S)-4-Amino-5-oxopentanoate <=> 5-Aminolevulinate. 5-Aminolevulinate <=> (S)-4-Amino-5-oxopentanoate (R02272, EC 5.4.3.8). Catalysed by glutamate-1-semialdehyde 2,1-aminomutase: J421_3634, J421_4273.
Step 3: 5-Aminolevulinate <=> Porphobilinogen. 2 5-Aminolevulinate <=> Porphobilinogen + 2 H2O (R00036, EC 4.2.1.24). Catalysed by porphobilinogen synthase: J421_4274.
Step 4: Porphobilinogen <=> Hydroxymethylbilane. 4 Porphobilinogen + H2O <=> Hydroxymethylbilane + 4 Ammonia (R00084, EC 2.5.1.61). Catalysed by hydroxymethylbilane synthase: J421_4276.
Step 5: Hydroxymethylbilane <=> Uroporphyrinogen III. Hydroxymethylbilane <=> Uroporphyrinogen III + H2O (R03165, EC 4.2.1.75). Catalysed by uroporphyrinogen-III synthase: J421_4275.
Step 6: Uroporphyrinogen III <=> Precorrin 2. 2 S-Adenosyl-L-methionine + Uroporphyrinogen III <=> 2 S-Adenosyl-L-homocysteine + Precorrin 2 (R03194, EC 2.1.1.107). Catalysed by uroporphyrin-III C-methyltransferase / precorrin-2 dehydrogenase / sirohydrochlorin ferrochelatase: J421_1103.
Step 7: Precorrin 2 <=> Sirohydrochlorin. Precorrin 2 + NAD+ <=> Sirohydrochlorin + NADH + H+ (R03947, EC 1.3.1.76). Catalysed by uroporphyrin-III C-methyltransferase / precorrin-2 dehydrogenase / sirohydrochlorin ferrochelatase: J421_1103.
Step 8: Sirohydrochlorin <=> Siroheme. Siroheme + 2 H+ <=> Fe2+ + Sirohydrochlorin (R02864, EC 4.99.1.4). Catalysed by uroporphyrin-III C-methyltransferase / precorrin-2 dehydrogenase / sirohydrochlorin ferrochelatase: J421_1103.

Tryptophan biosynthesis, chorismate => tryptophan (module M00023, complete in this genome)
Step 1: Chorismate <=> Anthranilate. Chorismate + Ammonia <=> Anthranilate + Pyruvate + H2O (R00985, EC 4.1.3.27). Catalysed by anthranilate synthase component I: J421_3867; anthranilate synthase component II: J421_3261. Alternatively: Chorismate + L-Glutamine <=> Anthranilate + Pyruvate + L-Glutamate (R00986, EC 4.1.3.27). Catalysed by anthranilate synthase component I: J421_3867; anthranilate synthase component II: J421_3261.
Step 2: Anthranilate <=> N-(5-Phospho-D-ribosyl)anthranilate. N-(5-Phospho-D-ribosyl)anthranilate + Diphosphate <=> Anthranilate + 5-Phospho-alpha-D-ribose 1-diphosphate (R01073, EC 2.4.2.18). Catalysed by anthranilate phosphoribosyltransferase: J421_3367.
Step 3: N-(5-Phospho-D-ribosyl)anthranilate <=> 1-(2-Carboxyphenylamino)-1-deoxy-D-ribulose 5-phosphate (R03509, EC 5.3.1.24). Catalysed by phosphoribosylanthranilate isomerase: J421_3364, J421_4415.
Step 4: 1-(2-Carboxyphenylamino)-1-deoxy-D-ribulose 5-phosphate <=> Indoleglycerol phosphate. 1-(2-Carboxyphenylamino)-1-deoxy-D-ribulose 5-phosphate <=> Indoleglycerol phosphate + CO2 + H2O (R03508, EC 4.1.1.48). Catalysed by indole-3-glycerol phosphate synthase: J421_3365.
Step 5: Indoleglycerol phosphate <=> L-Tryptophan. L-Serine + Indoleglycerol phosphate <=> L-Tryptophan + D-Glyceraldehyde 3-phosphate + H2O (R02722, EC 4.2.1.20). Catalysed by tryptophan synthase alpha chain: J421_3362; tryptophan synthase beta chain: J421_3363.

Threonine biosynthesis, aspartate => homoserine => threonine (module M00018, complete in this genome)
Step 1: L-Aspartate <=> 4-Phospho-L-aspartate. Reaction R00480 (J421_3426, J421_1592, J421_4949), as in step 1 of module M00527.
Step 2: 4-Phospho-L-aspartate <=> L-Aspartate 4-semialdehyde. Reaction R02291 (J421_3427), as in step 2 of module M00527.
Step 3: L-Aspartate 4-semialdehyde <=> L-Homoserine. L-Homoserine + NAD+ <=> L-Aspartate 4-semialdehyde + NADH + H+ (R01773, EC 1.1.1.3). Catalysed by homoserine dehydrogenase: J421_1248; bifunctional aspartokinase / homoserine dehydrogenase 1: J421_1592, J421_4949. Alternatively: L-Homoserine + NADP+ <=> L-Aspartate 4-semialdehyde + NADPH + H+ (R01775, EC 1.1.1.3). Catalysed by homoserine dehydrogenase: J421_1248; bifunctional aspartokinase / homoserine dehydrogenase 1: J421_1592, J421_4949.
Step 4: L-Homoserine <=> O-Phospho-L-homoserine. ATP + L-Homoserine <=> ADP + O-Phospho-L-homoserine (R01771, EC 2.7.1.39). Catalysed by homoserine kinase: J421_1590.
Step 5: O-Phospho-L-homoserine <=> L-Threonine. O-Phospho-L-homoserine + H2O <=> L-Threonine + Orthophosphate (R01466, EC 4.2.3.1). Catalysed by threonine synthase: J421_1591, J421_3232.

Lycopene biosynthesis, geranylgeranyl-PP => lycopene (module M00097, complete in this genome)
Step 1: Geranylgeranyl diphosphate <=> Prephytoene diphosphate. 2 Geranylgeranyl diphosphate <=> Diphosphate + Prephytoene diphosphate (R02065, EC 2.5.1.32). Catalysed by 15-cis-phytoene synthase: J421_1840.
Step 2: Prephytoene diphosphate <=> 15-cis-Phytoene. Prephytoene diphosphate <=> Diphosphate + 15-cis-Phytoene (R04218, EC 2.5.1.32). Catalysed by 15-cis-phytoene synthase: J421_1840.
Step 3: 15-cis-Phytoene <=> 15,9'-dicis-Phytofluene. Reaction R09653. No gene is listed for this step.
Step 4: 15,9'-dicis-Phytofluene <=> 9,15,9'-tricis-zeta-Carotene. Reaction R09654. No gene is listed for this step.
Step 5: 9,15,9'-tricis-zeta-Carotene <=> 9,9'-dicis-zeta-Carotene. Reaction R09655. No gene is listed for this step.
Step 6: 9,9'-dicis-zeta-Carotene <=> 7,9,9'-tricis-Neurosporene. Reaction R09656. No gene is listed for this step.
Step 7: 7,9,9'-tricis-Neurosporene <=> 7,9,7',9'-tetracis-Lycopene. Reaction R09658. No gene is listed for this step.
Step 8: 7,9,7',9'-tetracis-Lycopene <=> Lycopene. Reaction R07512. No gene is listed for this step.
Step 9: From the product of step 2: 15-cis-Phytoene <=> all-trans-Phytofluene. 15-cis-Phytoene + Acceptor <=> all-trans-Phytofluene + Reduced acceptor (R09692, EC 1.3.99.28, 1.3.99.29, 1.3.99.31). Catalysed by phytoene desaturase: J421_1843.
Step 10: all-trans-Phytofluene <=> all-trans-zeta-Carotene. all-trans-Phytofluene + Acceptor <=> all-trans-zeta-Carotene + Reduced acceptor (R04787, EC 1.3.99.28, 1.3.99.29, 1.3.99.31). Catalysed by phytoene desaturase: J421_1843.
Step 11: all-trans-zeta-Carotene <=> all-trans-Neurosporene. all-trans-zeta-Carotene + Reduced acceptor + Oxygen <=> all-trans-Neurosporene + 2 H2O + Acceptor (R04798, EC 1.3.99.26, 1.3.99.28, 1.3.99.31). Catalysed by phytoene desaturase: J421_1843.
Step 12: all-trans-Neurosporene <=> Lycopene. all-trans-Neurosporene + Reduced acceptor + Oxygen <=> Lycopene + Acceptor + 2 H2O (R04800, EC 1.3.99.26, 1.3.99.31). Catalysed by phytoene desaturase: J421_1843.

Leucine biosynthesis, 2-oxoisovalerate => 2-oxoisocaproate (module M00432, complete in this genome)
Step 1: 3-Methyl-2-oxobutanoic acid + Acetyl-CoA <=> alpha-Isopropylmalate. alpha-Isopropylmalate + CoA <=> Acetyl-CoA + 3-Methyl-2-oxobutanoic acid + H2O (R01213, EC 2.3.3.13). Catalysed by 2-isopropylmalate synthase: J421_4809.
Step 2: alpha-Isopropylmalate <=> (2R,3S)-3-Isopropylmalate. alpha-Isopropylmalate <=> 2-Isopropylmaleate + H2O (R03968, EC 4.2.1.33). Catalysed by 3-isopropylmalate/(R)-2-methylmalate dehydratase large subunit: J421_4808; 3-isopropylmalate/(R)-2-methylmalate dehydratase small subunit: J421_4807. Then: (2R,3S)-3-Isopropylmalate <=> 2-Isopropylmaleate + H2O (R04001, EC 4.2.1.33). Catalysed by 3-isopropylmalate/(R)-2-methylmalate dehydratase large subunit: J421_4808; 3-isopropylmalate/(R)-2-methylmalate dehydratase small subunit: J421_4807.
Step 3: (2R,3S)-3-Isopropylmalate => 4-Methyl-2-oxopentanoate. (2R,3S)-3-Isopropylmalate + NAD+ <=> (2S)-2-Isopropyl-3-oxosuccinate + NADH + H+ (R04426, EC 1.1.1.85). Catalysed by 3-isopropylmalate dehydrogenase: J421_4806. Then: 4-Methyl-2-oxopentanoate + CO2 <=> (2S)-2-Isopropyl-3-oxosuccinate (R01652). Non-enzymatic.

dTDP-L-Rha biosynthesis, Glc-1P => dTDP-L-Rha (module M00793, complete in this genome)
Step 1: D-Glucose 1-phosphate <=> dTDP-glucose. dTTP + D-Glucose 1-phosphate <=> Diphosphate + dTDP-glucose (R02328, EC 2.7.7.24). Catalysed by glucose-1-phosphate thymidylyltransferase: J421_2465, J421_3942.
Step 2: dTDP-glucose <=> dTDP-4-oxo-6-deoxy-D-glucose. dTDP-glucose <=> dTDP-4-oxo-6-deoxy-D-glucose + H2O (R06513, EC 4.2.1.46). Catalysed by dTDP-glucose 4,6-dehydratase: J421_0145, J421_2466.
Step 3: dTDP-4-oxo-6-deoxy-D-glucose <=> dTDP-4-dehydro-beta-L-rhamnose (R06514, EC 5.1.3.13). Catalysed by dTDP-4-dehydrorhamnose 3,5-epimerase: J421_3512.
Step 4: dTDP-4-dehydro-beta-L-rhamnose <=> dTDP-L-rhamnose. dTDP-L-rhamnose + NADP+ <=> dTDP-4-dehydro-beta-L-rhamnose + NADPH + H+ (R02777, EC 1.1.1.133). Catalysed by dTDP-4-dehydrorhamnose reductase: J421_3511, J421_4253.

Heme biosynthesis, plants and bacteria, glutamate => heme (module M00121, partly present)
Step 1: L-Glutamate <=> L-Glutamyl-tRNA(Glu). tRNA(Glu) + L-Glutamate + ATP <=> L-Glutamyl-tRNA(Glu) + Diphosphate + AMP (R05578, EC 6.1.1.17). Catalysed by glutamyl-tRNA synthetase: J421_2986.
Step 2: L-Glutamyl-tRNA(Glu) <=> (S)-4-Amino-5-oxopentanoate. Reaction R04109 (J421_4279), as in step 1 of module M00846.
Step 3: (S)-4-Amino-5-oxopentanoate <=> 5-Aminolevulinate. Reaction R02272 (J421_3634, J421_4273), as in step 2 of module M00846.
Step 4: 5-Aminolevulinate <=> Porphobilinogen. Reaction R00036 (J421_4274), as in step 3 of module M00846.
Step 5: Porphobilinogen <=> Hydroxymethylbilane. Reaction R00084 (J421_4276), as in step 4 of module M00846.
Step 6: Hydroxymethylbilane <=> Uroporphyrinogen III. Reaction R03165 (J421_4275), as in step 5 of module M00846.
Step 7: Uroporphyrinogen III <=> Coproporphyrinogen III. Uroporphyrinogen III <=> Coproporphyrinogen III + 4 CO2 (R03197, EC 4.1.1.37). Catalysed by uroporphyrinogen decarboxylase: J421_4278.
Step 8: Coproporphyrinogen III <=> Protoporphyrinogen IX. Reaction R03220 or R06895. No gene is listed for this step.
Step 9: Protoporphyrinogen IX <=> Protoporphyrin. Protoporphyrinogen IX + 3 Oxygen <=> Protoporphyrin + 3 Hydrogen peroxide (R03222, EC 1.3.3.4). Catalysed by protoporphyrinogen/coproporphyrinogen III oxidase: J421_4280. Alternatively: Protoporphyrinogen IX + 3 Quinone <=> Protoporphyrin + 3 Hydroquinone (R09489, EC 1.3.5.3). Catalysed by menaquinone-dependent protoporphyrinogen oxidase: J421_5054.
Step 10: Protoporphyrin <=> Heme. Protoporphyrin + Fe2+ <=> Heme + 2 H+ (R00310, EC 4.98.1.1). Catalysed by protoporphyrin/coproporphyrin ferrochelatase: J421_4277.

Histidine biosynthesis, PRPP => histidine (module M00026, partly present)
Step 1: 5-Phospho-alpha-D-ribose 1-diphosphate <=> 1-(5-Phospho-D-ribosyl)-ATP. 1-(5-Phospho-D-ribosyl)-ATP + Diphosphate <=> ATP + 5-Phospho-alpha-D-ribose 1-diphosphate (R01071, EC 2.4.2.17). Catalysed by ATP phosphoribosyltransferase: J421_1274.
Step 2: 1-(5-Phospho-D-ribosyl)-ATP <=> Phosphoribosyl-AMP. 1-(5-Phospho-D-ribosyl)-ATP + H2O <=> Phosphoribosyl-AMP + Diphosphate (R04035, EC 3.6.1.31). Catalysed by phosphoribosyl-AMP cyclohydrolase / phosphoribosyl-ATP pyrophosphohydrolase: J421_1265.
Step 3: Phosphoribosyl-AMP <=> 5-(5-Phospho-D-ribosylaminoformimino)-1-(5-phosphoribosyl)-imidazole-4-carboxamide. Phosphoribosyl-AMP + H2O <=> 5-(5-Phospho-D-ribosylaminoformimino)-1-(5-phosphoribosyl)-imidazole-4-carboxamide (R04037, EC 3.5.4.19). Catalysed by phosphoribosyl-AMP cyclohydrolase / phosphoribosyl-ATP pyrophosphohydrolase: J421_1265.
Step 4: 5-(5-Phospho-D-ribosylaminoformimino)-1-(5-phosphoribosyl)-imidazole-4-carboxamide <=> N-(5'-Phospho-D-1'-ribulosylformimino)-5-amino-1-(5''-phospho-D-ribosyl)-4-imidazolecarboxamide (R04640, EC 5.3.1.16). Catalysed by phosphoribosylformimino-5-aminoimidazole carboxamide ribotide isomerase: J421_1270.
Step 5: N-(5'-Phospho-D-1'-ribulosylformimino)-5-amino-1-(5''-phospho-D-ribosyl)-4-imidazolecarboxamide <=> D-erythro-1-(Imidazol-4-yl)glycerol 3-phosphate. N-(5'-Phospho-D-1'-ribulosylformimino)-5-amino-1-(5''-phospho-D-ribosyl)-4-imidazolecarboxamide + L-Glutamine <=> D-erythro-1-(Imidazol-4-yl)glycerol 3-phosphate + 1-(5'-Phosphoribosyl)-5-amino-4-imidazolecarboxamide + L-Glutamate (R04558, EC 4.3.2.10). Catalysed by imidazole glycerol-phosphate synthase subunit HisF: J421_1268; imidazole glycerol-phosphate synthase subunit HisH: J421_1271.
Step 6: D-erythro-1-(Imidazol-4-yl)glycerol 3-phosphate <=> 3-(Imidazol-4-yl)-2-oxopropyl phosphate. D-erythro-1-(Imidazol-4-yl)glycerol 3-phosphate <=> 3-(Imidazol-4-yl)-2-oxopropyl phosphate + H2O (R03457, EC 4.2.1.19). Catalysed by imidazoleglycerol-phosphate dehydratase: J421_1269.
Step 7: 3-(Imidazol-4-yl)-2-oxopropyl phosphate <=> L-Histidinol phosphate. Reaction R03243. No gene is listed for this step.
Step 8: L-Histidinol phosphate <=> L-Histidinol. L-Histidinol phosphate + H2O <=> L-Histidinol + Orthophosphate (R03013, EC 3.1.3.15). Catalysed by histidinol-phosphatase: J421_1267.
Step 9: L-Histidinol <=> L-Histidinal. L-Histidinol + NAD+ <=> L-Histidinal + NADH + H+ (R03012, EC 1.1.1.23). Catalysed by histidinol dehydrogenase: J421_1273.
Step 10: L-Histidinal <=> L-Histidine. L-Histidinal + H2O + NAD+ <=> L-Histidine + NADH + H+ (R01163, EC 1.1.1.23). Catalysed by histidinol dehydrogenase: J421_1273.

Riboflavin biosynthesis, plants and bacteria, GTP => riboflavin/FMN/FAD (module M00125, partly present)
Step 1: GTP <=> 2,5-Diamino-6-(5-phospho-D-ribosylamino)pyrimidin-4(3H)-one. GTP + 4 H2O <=> Formate + 2,5-Diamino-6-(5-phospho-D-ribosylamino)pyrimidin-4(3H)-one + 2 Orthophosphate (R00425, EC 3.5.4.25). Catalysed by 3,4-dihydroxy 2-butanone 4-phosphate synthase / GTP cyclohydrolase II: J421_3116.
Step 2: 2,5-Diamino-6-(5-phospho-D-ribosylamino)pyrimidin-4(3H)-one <=> 5-Amino-6-(5'-phosphoribosylamino)uracil. 2,5-Diamino-6-(5-phospho-D-ribosylamino)pyrimidin-4(3H)-one + H2O <=> 5-Amino-6-(5'-phosphoribosylamino)uracil + Ammonia (R03459, EC 3.5.4.26). Catalysed by diaminohydroxyphosphoribosylaminopyrimidine deaminase / 5-amino-6-(5-phosphoribosylamino)uracil reductase: J421_3114.
Step 3: 5-Amino-6-(5'-phosphoribosylamino)uracil <=> 5-Amino-6-(5'-phospho-D-ribitylamino)uracil. 5-Amino-6-(5'-phospho-D-ribitylamino)uracil + NADP+ <=> 5-Amino-6-(5'-phosphoribosylamino)uracil + NADPH + H+ (R03458, EC 1.1.1.193). Catalysed by diaminohydroxyphosphoribosylaminopyrimidine deaminase / 5-amino-6-(5-phosphoribosylamino)uracil reductase: J421_3114.
Step 4: 5-Amino-6-(5'-phospho-D-ribitylamino)uracil <=> 5-Amino-6-(1-D-ribitylamino)uracil. Reaction R07280. No gene is listed for this step.
Step 5: New starting compound: D-Ribulose 5-phosphate <=> L-3,4-Dihydroxybutan-2-one 4-phosphate. D-Ribulose 5-phosphate <=> L-3,4-Dihydroxybutan-2-one 4-phosphate + Formate (R07281, EC 4.1.99.12). Catalysed by 3,4-dihydroxy 2-butanone 4-phosphate synthase / GTP cyclohydrolase II: J421_3116.
Step 6: 5-Amino-6-(1-D-ribitylamino)uracil + L-3,4-Dihydroxybutan-2-one 4-phosphate <=> 6,7-Dimethyl-8-(D-ribityl)lumazine. 5-Amino-6-(1-D-ribitylamino)uracil + L-3,4-Dihydroxybutan-2-one 4-phosphate <=> 6,7-Dimethyl-8-(D-ribityl)lumazine + 2 H2O + Orthophosphate (R04457, EC 2.5.1.78). Catalysed by 6,7-dimethyl-8-ribityllumazine synthase: J421_3117.
Step 7: 6,7-Dimethyl-8-(D-ribityl)lumazine <=> Riboflavin. 2 6,7-Dimethyl-8-(D-ribityl)lumazine <=> Riboflavin + 5-Amino-6-(1-D-ribitylamino)uracil (R00066, EC 2.5.1.9). Catalysed by riboflavin synthase: J421_3115.
Step 8: Riboflavin <=> FMN. ATP + Riboflavin <=> ADP + FMN (R00549, EC 2.7.1.26). Catalysed by riboflavin kinase / FMN adenylyltransferase: J421_3191.
Step 9: FMN <=> FAD. ATP + FMN <=> Diphosphate + FAD (R00161, EC 2.7.7.2). Catalysed by riboflavin kinase / FMN adenylyltransferase: J421_3191.

C5 isoprenoid biosynthesis, non-mevalonate pathway (module M00096, partly present)
Step 1: D-Glyceraldehyde 3-phosphate + Pyruvate <=> 1-Deoxy-D-xylulose 5-phosphate. Pyruvate + D-Glyceraldehyde 3-phosphate <=> 1-Deoxy-D-xylulose 5-phosphate + CO2 (R05636, EC 2.2.1.7). Catalysed by 1-deoxy-D-xylulose-5-phosphate synthase: J421_3436.
Step 2: 1-Deoxy-D-xylulose 5-phosphate <=> 2-C-Methyl-D-erythritol 4-phosphate. 2-C-Methyl-D-erythritol 4-phosphate + NADP+ <=> 1-Deoxy-D-xylulose 5-phosphate + NADPH + H+ (R05688, EC 1.1.1.267). Catalysed by 1-deoxy-D-xylulose-5-phosphate reductoisomerase: J421_3406.
Step 3: 2-C-Methyl-D-erythritol 4-phosphate <=> 4-(Cytidine 5'-diphospho)-2-C-methyl-D-erythritol. Reaction R05633. No gene is listed for this step.
Step 4: 4-(Cytidine 5'-diphospho)-2-C-methyl-D-erythritol <=> 2-Phospho-4-(cytidine 5'-diphospho)-2-C-methyl-D-erythritol. 4-(Cytidine 5'-diphospho)-2-C-methyl-D-erythritol + ATP <=> 2-Phospho-4-(cytidine 5'-diphospho)-2-C-methyl-D-erythritol + ADP (R05634, EC 2.7.1.148). Catalysed by 4-diphosphocytidyl-2-C-methyl-D-erythritol kinase: J421_2968.
Step 5: 2-Phospho-4-(cytidine 5'-diphospho)-2-C-methyl-D-erythritol <=> 2-C-Methyl-D-erythritol 2,4-cyclodiphosphate. 2-Phospho-4-(cytidine 5'-diphospho)-2-C-methyl-D-erythritol <=> 2-C-Methyl-D-erythritol 2,4-cyclodiphosphate + CMP (R05637, EC 4.6.1.12). Catalysed by 2-C-methyl-D-erythritol 2,4-cyclodiphosphate synthase: J421_3264.
Step 6: 2-C-Methyl-D-erythritol 2,4-cyclodiphosphate <=> 1-Hydroxy-2-methyl-2-butenyl 4-diphosphate. 2-C-Methyl-D-erythritol 2,4-cyclodiphosphate + 2 Reduced ferredoxin <=> 1-Hydroxy-2-methyl-2-butenyl 4-diphosphate + H2O + 2 Oxidized ferredoxin (R08689, EC 1.17.7.1). Catalysed by (E)-4-hydroxy-3-methylbut-2-enyl-diphosphate synthase: J421_1297. Alternatively: 1-Hydroxy-2-methyl-2-butenyl 4-diphosphate + H2O + Oxidized flavodoxin <=> 2-C-Methyl-D-erythritol 2,4-cyclodiphosphate + Reduced flavodoxin (R10859, EC 1.17.7.3). Catalysed by (E)-4-hydroxy-3-methylbut-2-enyl-diphosphate synthase: J421_1297.
Step 7: 1-Hydroxy-2-methyl-2-butenyl 4-diphosphate <=> Isopentenyl diphosphate. 1-Hydroxy-2-methyl-2-butenyl 4-diphosphate + 2 Reduced ferredoxin + 2 H+ <=> Isopentenyl diphosphate + 2 Oxidized ferredoxin + H2O (R05884, EC 1.17.7.4). Catalysed by 4-hydroxy-3-methylbut-2-en-1-yl diphosphate reductase: J421_4428.
Step 8: Isopentenyl diphosphate <=> Dimethylallyl diphosphate. Reaction R01123. No gene is listed for this step.

Shikimate pathway, phosphoenolpyruvate + erythrose-4P => chorismate (module M00022, partly present)
Step 1: Phosphoenolpyruvate + D-Erythrose 4-phosphate <=> 2-Dehydro-3-deoxy-D-arabino-heptonate 7-phosphate. Phosphoenolpyruvate + D-Erythrose 4-phosphate + H2O <=> 2-Dehydro-3-deoxy-D-arabino-heptonate 7-phosphate + Orthophosphate (R01826, EC 2.5.1.54). Catalysed by 3-deoxy-7-phosphoheptulonate synthase: J421_2942, J421_4440.
Step 2: 2-Dehydro-3-deoxy-D-arabino-heptonate 7-phosphate <=> 3-Dehydroquinate. 2-Dehydro-3-deoxy-D-arabino-heptonate 7-phosphate <=> 3-Dehydroquinate + Orthophosphate (R03083, EC 4.2.3.4). Catalysed by 3-dehydroquinate synthase: J421_2532.
Step 3: 3-Dehydroquinate <=> 3-Dehydroshikimate. 3-Dehydroquinate <=> 3-Dehydroshikimate + H2O (R03084, EC 4.2.1.10). Catalysed by 3-dehydroquinate dehydratase II: J421_3536.
Step 4: 3-Dehydroshikimate <=> Shikimate. Reaction R02413. No gene is listed for this step.
Step 5: Shikimate <=> Shikimate 3-phosphate. ATP + Shikimate <=> ADP + Shikimate 3-phosphate (R02412, EC 2.7.1.71). Catalysed by shikimate kinase: J421_3973.
Step 6: Shikimate 3-phosphate <=> 5-O-(1-Carboxyvinyl)-3-phosphoshikimate. Phosphoenolpyruvate + Shikimate 3-phosphate <=> Orthophosphate + 5-O-(1-Carboxyvinyl)-3-phosphoshikimate (R03460, EC 2.5.1.19). Catalysed by 3-phosphoshikimate 1-carboxyvinyltransferase: J421_3422.
Step 7: 5-O-(1-Carboxyvinyl)-3-phosphoshikimate <=> Chorismate. 5-O-(1-Carboxyvinyl)-3-phosphoshikimate <=> Chorismate + Orthophosphate (R01714, EC 4.2.3.5). Catalysed by chorismate synthase: J421_3974.

Glyoxylate cycle (module M00012, partly present)
Step 1: Acetyl-CoA + Oxaloacetate <=> Citrate. Citrate + CoA <=> Acetyl-CoA + H2O + Oxaloacetate (R00351, EC 2.3.3.1). Catalysed by citrate synthase: J421_0671, J421_0672, J421_2504.
Step 2: Citrate <=> cis-Aconitate. Citrate <=> cis-Aconitate + H2O (R01325, EC 4.2.1.3). Catalysed by aconitate hydratase A / 2-methylisocitrate dehydratase: J421_4230.
Step 3: cis-Aconitate <=> Isocitrate. Isocitrate <=> cis-Aconitate + H2O (R01900, EC 4.2.1.3). Catalysed by aconitate hydratase A / 2-methylisocitrate dehydratase: J421_4230.
Step 4: Isocitrate <=> Glyoxylate. Reaction R00479. No gene is listed for this step.
Step 5: Acetyl-CoA + Glyoxylate <=> (S)-Malate. (S)-Malate + CoA <=> Acetyl-CoA + H2O + Glyoxylate (R00472, EC 2.3.3.9). Catalysed by malate synthase: J421_3036.
Step 6: (S)-Malate <=> Oxaloacetate. (S)-Malate + NAD+ <=> Oxaloacetate + NADH + H+ (R00342, EC 1.1.1.37). Catalysed by malate dehydrogenase: J421_3301.

Trehalose biosynthesis, D-glucose-1P => trehalose (module M00565, partly present)
Step 1: D-Glucose 1-phosphate <=> ADP-glucose. ATP + D-Glucose 1-phosphate <=> Diphosphate + ADP-glucose (R00948, EC 2.7.7.27). Catalysed by glucose-1-phosphate adenylyltransferase: J421_1413.
Step 2: ADP-glucose <=> Amylose. Reaction R02421. No gene is listed for this step.
Step 3: Amylose <=> Starch (R02110, EC 2.4.1.18). Catalysed by 1,4-alpha-glucan branching enzyme: J421_3812.
Step 4: Starch <=> Maltodextrin. Starch + n H2O <=> (n+1) Maltodextrin (R11261, EC 3.2.1.68). Catalysed by isoamylase: J421_2243, J421_3813.
Step 5: Maltodextrin <=> 1-alpha-D-[(1->4)-alpha-D-Glucosyl](n-1)-alpha-D-glucopyranoside (R01824, EC 5.4.99.15). Catalysed by (1->4)-alpha-D-glucan 1-alpha-D-glucosylmutase: J421_3810.
Step 6: 1-alpha-D-[(1->4)-alpha-D-Glucosyl](n-1)-alpha-D-glucopyranoside <=> alpha,alpha-Trehalose. 1-alpha-D-[(1->4)-alpha-D-Glucosyl](n-1)-alpha-D-glucopyranoside + H2O <=> alpha,alpha-Trehalose + Maltodextrin (R11256, EC 3.2.1.141). Catalysed by maltooligosyltrehalose trehalohydrolase: J421_1950, J421_3806.

Ornithine-ammonia cycle (module M00978, partly present)
Step 1: Ammonia <=> L-Glutamine. ATP + L-Glutamate + Ammonia <=> ADP + Orthophosphate + L-Glutamine (R00253, EC 6.3.1.2). Catalysed by glutamine synthetase: J421_0438, J421_0444.
